One subsystem of iHQW-TK_v2 (1) (AlCenme1/SM-GSMM-H.walsbyi), a genome-scale metabolic model of an organism or community that the file does not name: 3 reactions and 1 gene.
The model file names no subsystems; reactions are grouped by the subsystem or pathway that their identifiers have in BiGG, VMH, KEGG or MetaCyc, so a group may be only a fragment of its pathway.

1. Myo Inositol 1 phosphate synthase, EC 5.5.1.4, 4.1.1.1
   D-Glucose 6-phosphate => 1D-myo-Inositol 1-phosphate  (cytosol)

2. 1-Phosphatidyl-D-myo-inositol inositolphosphohydrolase
   Phosphatidylinositol + H2O <=> Inositol 1-phosphate + 1,2-Diacyl-sn-glycerol  (cytosol)
   Genes: PLCD4

3. 1-Phosphatidyl-1D-myo-inositol-4,5-bisphosphate
   Phosphatidylinositol-4,5-bisphosphate + H2O <=> Ins(1,4,5)P3 + 1,2-Diacyl-sn-glycerol  (cytosol)
   Genes: PLCD4

Subsystem: Inositol phosphate metabolism